Cardiolipin Biosynthesis CL(18:1(11Z)/18:3(9Z,12Z,15Z)/18:3(9Z,12Z,15Z)/18:3(9Z,12Z,15Z)) (SMP0085168, PW086186)

Organism: Caenorhabditis elegans
Category: Metabolic

Summary
Cardiolipin (CL) is an important component of the inner mitochondrial membrane where it constitutes about 20% of the total lipid composition. It is essential for the optimal function of numerous enzymes that are involved in mitochondrial energy metabolism (Wikipedia). Cardiolipin biosynthesis occurs mainly in the mitochondria, but there also exists an alternative synthesis route for CDP-diacylglycerol that takes place in the endoplasmic reticulum. This second route may supplement this pathway. All membrane-localized enzymes are coloured dark green in the image. First, dihydroxyacetone phosphate (or glycerone phosphate) from glycolysis is used by the cytosolic enzyme glycerol-3-phosphate dehydrogenase [NAD(+)] to synthesize sn-glycerol 3-phosphate. Second, the mitochondrial outer membrane enzyme glycerol-3-phosphate acyltransferase esterifies an acyl-group to the sn-1 position of sn-glycerol 3-phosphate to form 1-acyl-sn-glycerol 3-phosphate (lysophosphatidic acid or LPA). Third, the enzyme 1-acyl-sn-glycerol-3-phosphate acyltransferase converts LPA into phosphatidic acid (PA or 1,2-diacyl-sn-glycerol 3-phosphate) by esterifying an acyl-group to the sn-2 position of the glycerol backbone. PA is then transferred to the inner mitochondrial membrane to continue cardiolipin synthesis. Fourth, magnesium-dependent phosphatidate cytidylyltransferase catalyzes the conversion of PA into CDP-diacylglycerol. Fifth, CDP-diacylglycerol--glycerol-3-phosphate 3-phosphatidyltransferase synthesizes phosphatidylglycerophosphate (PGP). Sixth, phosphatidylglycerophosphatase and protein-tyrosine phosphatase dephosphorylates PGP to form phosphatidylglycerol (PG). Last, cardiolipin synthase catalyzes the synthesis of cardiolipin by transferring a phosphatidyl group from a second CDP-diacylglycerol to PG.

Proteins
Probable glycerol-3-phosphate dehydrogenase 2 (gpdh-2, P34517); Probable cardiolipin synthase (CMP-forming) (crls-1, O01916); Uncharacterized protein (F13D11.3, Q19388); CDP-diacylglycerol--glycerol-3-phosphate 3-phosphatidyltransferase (pgs-1, Q9BL79); Phosphatidate cytidylyltransferase (cdgs-1, P53439); Putative 1-acyl-sn-glycerol-3-phosphate acyltransferase acl-1 (acl-1, Q93841); Probable glycerol-3-phosphate acyltransferase, mitochondrial (acl-6, Q22949)

Metabolites
CDP-DG(18:1(11Z)/18:3(9Z,12Z,15Z)); CDP-DG(18:3(9Z,12Z,15Z)/18:3(9Z,12Z,15Z)); CL(18:1(11Z)/18:3(9Z,12Z,15Z)/18:3(9Z,12Z,15Z)/18:3(9Z,12Z,15Z)); Coenzyme A; Cytidine monophosphate; Cytidine triphosphate; Dihydroxyacetone phosphate; Glycerol 3-phosphate; Hydrogen Ion; LPA(18:1(11Z)/0:0); NAD; NADH; PA(18:1(11Z)/18:3(9Z,12Z,15Z)); PG(18:1(11Z)/18:3(9Z,12Z,15Z)); PGP(18:1(11Z)/18:3(9Z,12Z,15Z)); Phosphate; Pyrophosphate; Water; alpha-Linolenoyl-CoA; cis-Vaccenoyl-CoA

Reactions
1. NADH + Dihydroxyacetone phosphate + Hydrogen Ion => NAD + Glycerol 3-phosphate; enzyme: Glycerol-3-phosphate dehydrogenase [NAD(+)], cytoplasmic (gpdh-2)
2. Glycerol 3-phosphate + cis-Vaccenoyl-CoA => Coenzyme A + LPA(18:1(11Z)/0:0); enzyme: Probable glycerol-3-phosphate acyltransferase, mitochondrial (acl-6)
3. alpha-Linolenoyl-CoA + LPA(18:1(11Z)/0:0) => Coenzyme A + PA(18:1(11Z)/18:3(9Z,12Z,15Z)); enzyme: Putative 1-acyl-sn-glycerol-3-phosphate acyltransferase acl-1 (acl-1)
4. Transport: PA(18:1(11Z)/18:3(9Z,12Z,15Z)) [Mitochondrial Outer Membrane] => PA(18:1(11Z)/18:3(9Z,12Z,15Z)) [Mitochondrial Inner Membrane]
5. Cytidine triphosphate + PA(18:1(11Z)/18:3(9Z,12Z,15Z)) => CDP-DG(18:1(11Z)/18:3(9Z,12Z,15Z)) + Pyrophosphate; enzyme: Phosphatidate cytidylyltransferase (cdgs-1); EC 2.7.7.41
6. CDP-DG(18:1(11Z)/18:3(9Z,12Z,15Z)) + Glycerol 3-phosphate => Cytidine monophosphate + PGP(18:1(11Z)/18:3(9Z,12Z,15Z)); enzyme: CDP-diacylglycerol--glycerol-3-phosphate 3-phosphatidyltransferase (pgs-1); EC 2.7.8.5
7. Water + PGP(18:1(11Z)/18:3(9Z,12Z,15Z)) => PG(18:1(11Z)/18:3(9Z,12Z,15Z)) + Phosphate; enzyme: Uncharacterized protein (F13D11.3)
8. PG(18:1(11Z)/18:3(9Z,12Z,15Z)) + CDP-DG(18:3(9Z,12Z,15Z)/18:3(9Z,12Z,15Z)) => Cytidine monophosphate + CL(18:1(11Z)/18:3(9Z,12Z,15Z)/18:3(9Z,12Z,15Z)/18:3(9Z,12Z,15Z)); enzyme: Probable cardiolipin synthase (CMP-forming) (crls-1)

Linked pathways
Glycolysis via Dihydroxyacetone phosphate